One subsystem of 1033733.3 (emmamglass/ProbioticsAndWomensHealth), a genome-scale metabolic model of Anaerococcus senegalensis JC48: 5 reactions and 16 genes.
The model file names no subsystems; reactions are grouped by the subsystem or pathway that their identifiers have in BiGG, VMH, KEGG or MetaCyc, so a group may be only a fragment of its pathway.
Identifiers like ahu:A6A40_03165 are KEGG genes, often of other species, which seem to stand in for this genome's matching genes.

reaction | equation | compartment | EC | gene rule | PMID
ATP:selenate adenylyltransferase | Selenate + ATP ⇌ PPi + Adenylylselenate | cytosol | 2.7.7.4 | ahu:A6A40_03165 or hoe:IMCC20628_04704 or ckl:CKL_1795 or anc:GBB76_10480 or age:AA314_06455 or brk:CWS35_01960 | -
Hydrogen selenide:NADP+ oxidoreductase | Selenite + 3 NADPH + 4 H+ ⇌ Selenide + 3 H2O + 3 NADP | cytosol | 1.8.1.-, 1.8.1.9 | apr:Apre_1720 or tnr:Thena_0898 or als:DJ013_09875 or rhq:IM25_10240 or elm:ELI_0642 or apr:Apre_0764 or bts:Btus_0360 | -
methaneselenol:NADP+ oxidoreductase | Methylselenic acid + 2 NADPH + 3 H+ ⇌ Methaneselenol + 2 H2O + 2 NADP | cytosol | 1.8.1.9 | apr:Apre_1720 or tnr:Thena_0898 or als:DJ013_09875 or rhq:IM25_10240 or elm:ELI_0642 or apr:Apre_0764 or bts:Btus_0360 | -
Selenomethionine methanethiol-lyase (deaminating) | Selenomethionine + H2O ⇌ Methaneselenol + NH3 + 2-Oxobutyrate | cytosol | 4.4.1.1, 4.4.1.11 | sri:SELR_27570 or fhw:RN87_04690 | -
5-methyltetrahydropteroyltri-L-glutamate:L-selenohomocysteine Se-methyltransferase | Selenohomocysteine + 5-Methyltetrahydropteroyltri-L-glutamate ⇌ Tetrahydropteroyltri-L-glutamate + Selenomethionine | cytosol | 2.1.1.13, 2.1.1.14 | phar:NCTC13077_01596 | -

Genes: ahu:A6A40_03165, hoe:IMCC20628_04704, ckl:CKL_1795, anc:GBB76_10480, age:AA314_06455, brk:CWS35_01960, apr:Apre_1720, tnr:Thena_0898, als:DJ013_09875, rhq:IM25_10240, elm:ELI_0642, apr:Apre_0764, bts:Btus_0360, sri:SELR_27570, fhw:RN87_04690, phar:NCTC13077_01596

Subsystem: Selenocompound metabolism